One subsystem of iCTH725 (maranasgroup/iCTH669), a genome-scale metabolic model of an organism or community that the file does not name: 3 reactions and 15 genes.
The model file names no subsystems; reactions are grouped by the subsystem or pathway that their identifiers have in BiGG, VMH, KEGG or MetaCyc, so a group may be only a fragment of its pathway.

- AMP_c + 2 H plus c + Phosphoenolpyruvate_c + PPi_c → ATP_c + Phosphate_c + Pyruvate_c in the cytosol. Pyruvate,phosphate dikinase. (EC 2.7.9.1, 2.7.9.2), encoded by CLO1313_RS04850_CDS_1.
- CoA_c + 2 Oxidizedferredoxin_c + Pyruvate_c → Acetyl CoA c + CO2_c + 2 Reducedferredoxin_c + H plus c in the cytosol. Pyruvate-ferredoxin oxidoreductase (EC 1.2.7.1, 1.2.7.-), encoded by CLO1313_RS00125_CDS_1 or CLO1313_RS01945_CDS_1 or CLO1313_RS03485_CDS_1 or CLO1313_RS00130_CDS_1 or CLO1313_RS01950_CDS_1 or CLO1313_RS00120_CDS_1 or CLO1313_RS01940_CDS_1 or CLO1313_RS00115_CDS_1 or CLO1313_RS01935_CDS_1 or CLO1313_RS06860_CDS_1 or CLO1313_RS06870_CDS_1.
- 3 Hydroxypropanal c + H plus c + NADH_c → 1 3 Propanediol c + NAD_c in the cytosol. 1,3-propanediol dehydrogenase (EC 1.1.1.202), encoded by CLO1313_RS09240_CDS_1 or CLO1313_RS00860_CDS_1 or CLO1313_RS10800_CDS_1.

Genes: CLO1313_RS04850_CDS_1, CLO1313_RS00125_CDS_1, CLO1313_RS01945_CDS_1, CLO1313_RS03485_CDS_1, CLO1313_RS00130_CDS_1, CLO1313_RS01950_CDS_1, CLO1313_RS00120_CDS_1, CLO1313_RS01940_CDS_1, CLO1313_RS00115_CDS_1, CLO1313_RS01935_CDS_1, CLO1313_RS06860_CDS_1, CLO1313_RS06870_CDS_1, CLO1313_RS09240_CDS_1, CLO1313_RS00860_CDS_1, CLO1313_RS10800_CDS_1

Subsystem: Central Metabolism